One subsystem of Path2Models BMID000000142805, a genome-scale metabolic model of Streptococcus suis S735: 8 reactions and 4 genes.
The model assigns no subsystems; reactions are grouped by the KEGG pathway of their KEGG reaction, so a group may be only a fragment of its pathway. Arrows are two-way because the pipeline did not curate directions.

1. ATP:pyridoxal 5'-phosphotransferase, EC 2.7.1.35
   H(+) + pyridoxamine 5'-phosphate(1-) + ADP <-> ATP + pyridoxaminium(1+)  (intracellular)
   Genes: YYK_01370 or YYK_06630

2. pyridoxamine-5'-phosphate phosphohydrolase, EC 3.1.3.74
   H2O + pyridoxamine 5'-phosphate(1-) <-> pyridoxaminium(1+) + phosphate  (intracellular)
   Genes: YYK_01370 or YYK_06630

3. ATP:pyridoxine 5'-phosphotransferase, EC 2.7.1.-, 2.7.1.35
   H(+) + pyridoxine 5'-phosphate(2-) + ADP <-> ATP + pyridoxine  (intracellular)
   Genes: YYK_01370 or YYK_06630

4. pyridoxine-5'-phosphate phosphohydrolase, EC 3.1.3.74
   H2O + pyridoxine 5'-phosphate(2-) <-> pyridoxine + phosphate  (intracellular)
   Genes: YYK_01370 or YYK_06630

5. O-Phospho-4-hydroxy-L-threonine phospho-lyase (adding water), EC 4.2.3.1
   H2O + 4-(phosphonooxy)-L-threonine <-> 4-hydroxy-L-threonine + phosphate  (intracellular)
   Genes: YYK_01225

6. O-Phospho-4-hydroxy-L-threonine:2-oxoglutarate aminotransferase, EC 2.6.1.52
   2-oxoglutarate + 4-(phosphonooxy)-L-threonine <-> (R)-3-hydroxy-2-oxo-4-(phosphonatoooxy)butanoate + L-glutamate  (intracellular)
   Genes: YYK_02955

7. ATP:pyridoxal 5'-phosphotransferase, EC 2.7.1.35
   H(+) + pyridoxal 5'-phosphate + ADP <-> ATP + pyridoxal  (intracellular)
   Genes: YYK_01370 or YYK_06630

8. pyridoxal-5'-phosphate phosphohydrolase, EC 3.1.3.74
   pyridoxal + phosphate <-> pyridoxal 5'-phosphate + H2O  (intracellular)
   Genes: YYK_01370 or YYK_06630

Subsystem: Vitamin B6 metabolism